Glycine, serine and threonine metabolism in an organism or community that the file does not name
Subsystem of MegaModel for Pirellula_B from 4 members (ModelSEED/MicrobiomeNotebooks), a genome-scale metabolic model of an organism or community that the file does not name. It holds 22 reactions and 25 genes.
The model file names no subsystems; reactions are grouped by the subsystem or pathway that their identifiers have in BiGG, VMH, KEGG or MetaCyc, so a group may be only a fragment of its pathway.

1. ATP:L-aspartate 4-phosphotransferase, EC 2.7.2.4
   ATP + L-Aspartate <=> 4-Phospho-L-aspartate + ADP  (cytosol)
   Genes: stroublescreek_2019_sw_WHONDRS-S19S_0089_B_bin.110.RAST.CDS.932

2. L-Aspartate-4-semialdehyde:NADP+ oxidoreductase (phosphorylating), EC 1.2.1.11
   NADPH + H+ + 4-Phospho-L-aspartate => NADP + Phosphate + L-Aspartate4-semialdehyde  (cytosol)

3. L-Homoserine:NAD+ oxidoreductase, EC 1.1.1.3
   L-Homoserine + NAD <=> NADH + H+ + L-Aspartate4-semialdehyde  (cytosol)
   Genes: stroublescreek_2019_sw_WHONDRS-S19S_0089_B_bin.110.RAST.CDS.2230

4. L-Homoserine:NADP+ oxidoreductase, EC 1.1.1.3
   NADP + L-Homoserine <=> NADPH + H+ + L-Aspartate4-semialdehyde  (cytosol)
   Genes: stroublescreek_2019_sw_WHONDRS-S19S_0089_B_bin.110.RAST.CDS.2230

5. 3-Phospho-D-glycerate:NAD+ 2-oxidoreductase, EC 1.1.1.95
   NAD + 3-Phosphoglycerate <=> 3-Phosphonooxypyruvate + NADH + H+  (cytosol)
   Genes: stroublescreek_2019_sw_WHONDRS-S19S_0089_B_bin.110.RAST.CDS.1765 or stroublescreek_2019_sw_WHONDRS-S19S_0089_B_bin.110.RAST.CDS.277 or stroublescreek_2019_sw_WHONDRS-S19S_0089_B_bin.110.RAST.CDS.3299 or stroublescreek_2019_sw_WHONDRS-S19S_0089_B_bin.110.RAST.CDS.336

6. 3-Phosphoserine:2-oxoglutarate aminotransferase, EC 2.6.1.52
   phosphoserine + 2-Oxoglutarate <=> L-Glutamate + 3-Phosphonooxypyruvate  (cytosol)
   Genes: stroublescreek_2019_sw_WHONDRS-S19S_0089_B_bin.110.RAST.CDS.1766

7. L-cystathionine cysteine-lyase (deaminating; 2-oxobutanoate-forming), EC 4.4.1.1
   H2O + Cystathionine => NH3 + L-Cysteine + 2-Oxobutyrate  (cytosol)
   Genes: stroublescreek_2019_sw_WHONDRS-S19S_0089_B_bin.110.RAST.CDS.821

8. L-Allothreonine acetaldehyde-lyase, EC 4.1.2.48, 4.1.2.49, 4.1.2.5
   L-Allothreonine <=> Glycine + Acetaldehyde  (cytosol)
   Genes: stroublescreek_2019_sw_WHONDRS-S19S_0089_B_bin.110.RAST.CDS.1210

9. glycine:lipoylprotein oxidoreductase (decarboxylating and acceptor-aminomethylating), EC 1.4.4.2
   Lipoylprotein + Glycine + H+ => S-Aminomethyldihydrolipoylprotein + CO2  (cytosol)
   Genes: stroublescreek_2019_sw_WHONDRS-S19S_0089_B_bin.110.RAST.CDS.1518 or stroublescreek_2019_sw_WHONDRS-S19S_0089_B_bin.110.RAST.CDS.3084

10. S-aminomethyldihydrolipoylprotein:(6S)-tetrahydrofolate aminomethyltransferase (ammonia-forming), EC 2.1.2.10
   Tetrahydrofolate + S-Aminomethyldihydrolipoylprotein => Dihydrolipolprotein + NH3 + 5-10-Methylenetetrahydrofolate  (cytosol)
   Genes: (stroublescreek_2019_sw_WHONDRS-S19S_0089_B_bin.110.RAST.CDS.338 or stroublescreek_2019_sw_WHONDRS-S19S_0089_B_bin.110.RAST.CDS.560) and stroublescreek_2019_sw_WHONDRS-S19S_0089_B_bin.110.RAST.CDS.559

11. L-threonine acetaldehyde-lyase (glycine-forming), EC 4.1.2.5
   L-Threonine <=> Glycine + Acetaldehyde  (cytosol)
   Genes: stroublescreek_2019_sw_WHONDRS-S19S_0089_B_bin.110.RAST.CDS.1210

12. Acetyl-CoA:glycine C-acetyltransferase, EC 2.3.1.29
   Acetyl-CoA + Glycine => CoA + L-2-Amino-acetoacetate  (cytosol)
   Genes: stroublescreek_2019_sw_WHONDRS-S19S_0089_B_bin.110.RAST.CDS.3218

13. L-Threonine:NAD+ oxidoreductase, EC 1.1.1.103
   NAD + L-Threonine <=> L-2-Amino-acetoacetate + NADH + H+  (cytosol)
   Genes: stroublescreek_2019_sw_WHONDRS-S19S_0089_B_bin.110.RAST.CDS.508

14. glycine:oxygen oxidoreductase (deaminating), EC 1.4.3.19, 1.4.3.2, 1.4.3.3
   H2O + O2 + Glycine => NH3 + H2O2 + Glyoxalate  (cytosol)
   Genes: umpqua_2019_sw_WHONDRS-S19S_0079_A_bin.105.RAST.CDS.2800

15. choline dehydrogenase, EC 1.1.1.1
   NAD + Choline <=> Betaine aldehyde + NADH + H+  (cytosol)
   Genes: stroublescreek_2019_sw_WHONDRS-S19S_0089_B_bin.110.RAST.CDS.1044 or stroublescreek_2019_sw_WHONDRS-S19S_0089_B_bin.110.RAST.CDS.1140 or stroublescreek_2019_sw_WHONDRS-S19S_0089_B_bin.110.RAST.CDS.2767

16. O-phospho-L-homoserine phosphate-lyase (adding water;L-threonine-forming), EC 4.2.3.1, 4.2.99.2
   O-Phospho-L-homoserine + H2O => Phosphate + L-Threonine  (cytosol)
   Genes: umpqua_2019_sw_WHONDRS-S19S_0079_A_bin.105.RAST.CDS.741

17. L-threonine ammonia-lyase (2-oxobutanoate-forming), EC 4.3.1.19
   L-Threonine => 2-Oxobutyrate + NH3  (cytosol)
   Genes: stroublescreek_2019_sw_WHONDRS-S19S_0089_B_bin.110.RAST.CDS.2696

18. O-phospho-L-serine phosphohydrolase, EC 3.1.3.3
   H2O + phosphoserine => Phosphate + L-Serine  (cytosol)

19. L-serine ammonia-lyase, EC 4.2.1.13, 4.3.1.17, 4.3.1.19
   L-Serine => Pyruvate + NH3  (cytosol)
   Genes: stroublescreek_2019_sw_WHONDRS-S19S_0089_B_bin.110.RAST.CDS.2696 or (stroublescreek_2019_sw_WHONDRS-S19S_0089_B_bin.110.RAST.CDS.3068 and stroublescreek_2019_sw_WHONDRS-S19S_0089_B_bin.110.RAST.CDS.3068)

20. L-Serine:pyruvate aminotransferase, EC 2.6.1.51
   Pyruvate + L-Serine => L-Alanine + Hydroxypyruvate  (cytosol)

21. L-serine hydro-lyase [adding 1-C-(indol-3-yl)glycerol 3-phosphate; L-tryptophan and glyceraldehyde-3-phosphate-forming], EC 4.2.1.20
   L-Serine + Indoleglycerol phosphate => H2O + L-Tryptophan + Glyceraldehyde3-phosphate  (cytosol)
   Genes: stroublescreek_2019_sw_WHONDRS-S19S_0089_B_bin.110.RAST.CDS.3479 and stroublescreek_2019_sw_WHONDRS-S19S_0089_B_bin.110.RAST.CDS.3480

22. 5,10-Methylenetetrahydrofolate:glycine hydroxymethyltransferase, EC 2.1.2.1
   L-Serine + Tetrahydrofolate => H2O + Glycine + 5-10-Methylenetetrahydrofolate  (cytosol)